# Biosynthesis of various plant secondary metabolites - Rhizobium leguminosarum bv. trifolii WSM2304
KEGG pathway rlt00999
Organism: Rhizobium leguminosarum bv. trifolii WSM2304 (Prokaryotes > Bacteria > Alphaproteobacteria > Rhizobium)
The steps and any description are KEGG's general ones. This genome's genes are matched to them by orthology.
Only part of this genome's gene assignments is listed here.
Class: Metabolism > Biosynthesis of other secondary metabolites

## Reactions
L-Methionine => S-Adenosyl-L-methionine. Orthophosphate + Diphosphate + S-Adenosyl-L-methionine <=> ATP + L-Methionine + H2O (R00177, EC 2.5.1.6). Catalysed by S-adenosylmethionine synthetase: Rleg2_0013.
cis-beta-D-Glucosyl-2-hydroxycinnamate => cis-2-Hydroxycinnamate. cis-beta-D-Glucosyl-2-hydroxycinnamate + H2O <=> cis-2-Hydroxycinnamate + D-Glucose (R04998, EC 3.2.1.21). Catalysed by beta-glucosidase: Rleg2_4787; beta-glucosidase: Rleg2_3403.
3-Dehydroshikimate => 3,5-Dehydroshikimate. 3-Dehydroshikimate + NADP+ <=> 3,5-Dehydroshikimate + NADPH + H+ (R12885, EC 1.1.1.25). Catalysed by shikimate dehydrogenase: Rleg2_3937.
